Phenylalanine, tyrosine and tryptophan biosynthesis in Helicobacter pylori SNT49
Subsystem of Path2Models BMID000000142364, a genome-scale metabolic model of Helicobacter pylori SNT49. It holds 27 reactions and 17 genes.
The model assigns no subsystems; reactions are grouped by the KEGG pathway of their KEGG reaction, so a group may be only a fragment of its pathway. Arrows are two-way because the pipeline did not curate directions.

- H2O + D-glyceraldehyde 3-phosphate + L-tryptophan zwitterion <=> L-serine + (1S,2R)-1-C-(indol-3-yl)glycerol 3-phosphate(2-) in the intracellular. L-serine hydro-lyase [adding 1-C-(indol-3-yl)glycerol 3-phosphate; L-tryptophan and glyceraldehyde-3-phosphate-forming] (EC 4.2.1.20), encoded by HPSNT_06420 or HPSNT_06425. KEGG R02722.
- indole + D-glyceraldehyde 3-phosphate <=> (1S,2R)-1-C-(indol-3-yl)glycerol 3-phosphate(2-) in the intracellular. (1S,2R)-1-C-(indol-3-yl)glycerol 3-phosphate D-glyceraldehyde-3-phosphate-lyase (EC 4.1.2.8, 4.2.1.20), encoded by HPSNT_06420. KEGG R02340.
- H(+) + 1-(2-carboxylatophenylamino)-1-deoxy-D-ribulose 5-phosphate(3-) <=> CO(2) + H2O + (1S,2R)-1-C-(indol-3-yl)glycerol 3-phosphate(2-) in the intracellular. 1-(2-Carboxyphenylamino)-1-deoxy-D-ribulose-5-phosphate carboxy-lyase(cyclizing) (EC 4.1.1.48), encoded by HPSNT_01565 or HPSNT_06430. KEGG R03508.
- prephenate + NAD(+) <=> NADH(2-) + CO(2) + 3-(4-hydroxyphenyl)pyruvate in the intracellular. Prephenate:NAD+ oxidoreductase(decarboxylating) (EC 1.3.1.12, 1.3.1.43, 1.3.1.52), encoded by HPSNT_06895. KEGG R01728.
- 2-oxoglutarate + L-tyrosine zwitterion <=> 3-(4-hydroxyphenyl)pyruvate + L-glutamate in the intracellular. L-tyrosine:2-oxoglutarate aminotransferase (EC 2.6.1.1, 2.6.1.5, 2.6.1.57, 2.6.1.9), encoded by HPSNT_03470. KEGG R00734.
- CO(2) + 3-(4-hydroxyphenyl)pyruvate + NADPH <=> NADP(+) + prephenate in the intracellular. Prephenate:NADP+ oxidoreductase(decarboxylating) (EC 1.3.1.13, 1.3.1.43), encoded by HPSNT_06895. KEGG R01730.
- H(+) + NADPH + 3-Dehydroshikimate <=> NADP(+) + shikimate in the intracellular. Shikimate:NADP+ 3-oxidoreductase (EC 1.1.1.25, 1.1.1.282), encoded by HPSNT_06275. KEGG R02413.
- H(+) + 3-phosphoshikimate + ADP <=> ATP + shikimate in the intracellular. ATP:shikimate 3-phosphotransferase (EC 2.7.1.71), encoded by HPSNT_00950. KEGG R02412.
- 3-Dehydroshikimate + pyrroloquinoline quinol(3-) <=> pyrroloquinoline quinone + shikimate in the intracellular. Shikimate:pyrroloquinoline-quinone 3-oxidoreductase (EC 1.1.5.8, 1.1.99.25), encoded by HPSNT_06275. KEGG R02415.
- H(+) + NADH(2-) + 3-Dehydroshikimate <=> shikimate + NAD(+) in the intracellular. shikimate:NAD+ 3-oxidoreductase (EC 1.1.1.-, 1.1.1.25, 1.1.1.282), encoded by HPSNT_06275. KEGG R06847.
- H2O + NAD(+) + L-phenylalanine <=> H(+) + NADH(2-) + NH4(+) + keto-phenylpyruvate in the intracellular. L-phenylalanine:NAD+ oxidoreductase (deaminating) (EC 1.4.1.20, 1.4.1.9), encoded by HPSNT_03470. KEGG R00688.
- H(+) + anthranilate + H2O + pyruvate <=> NH4(+) + chorismate(2-) in the intracellular. chorismate pyruvate-lyase (amino-accepting; anthranilate-forming) (EC 4.1.3.27), encoded by HPSNT_06440 or HPSNT_06445. KEGG R00985.
- chorismate(2-) + phosphate <=> 5-O-(1-carboxylatovinyl)-3-phosphonatoshikimate in the intracellular. 5-O-(1-Carboxyvinyl)-3-phosphoshikimate phosphate-lyase (chorismate-forming) (EC 4.2.3.5), encoded by HPSNT_03415. KEGG R01714.
- 3-phosphoshikimate + phosphoenolpyruvate <=> 5-O-(1-carboxylatovinyl)-3-phosphonatoshikimate + phosphate in the intracellular. Phosphoenolpyruvate:3-phosphoshikimate 5-O-(1-carboxyvinyl)-transferase (EC 2.5.1.19), encoded by HPSNT_05220. KEGG R03460.
- H(+) + anthranilate + pyruvate + L-glutamate <=> chorismate(2-) + L-glutamine zwitterion in the intracellular. Chorismate pyruvate-lyase (amino-accepting) (EC 4.1.3.27), encoded by HPSNT_06440 or HPSNT_06445. KEGG R00986.
- chorismate(2-) <=> prephenate in the intracellular. Chorismate pyruvatemutase (EC 5.4.99.5), encoded by HPSNT_01640. KEGG R01715.
- H2O + dioxygen + L-phenylalanine <=> NH4(+) + keto-phenylpyruvate + hydrogen peroxide in the intracellular. L-Phenylalanine:oxygen oxidoreductase (deaminating) (EC 1.4.3.2), encoded by HPSNT_03470. KEGG R00689.
- H(+) + H2O + dioxygen + L-tyrosine zwitterion <=> H(+) + NH4(+) + 3-(4-hydroxyphenyl)pyruvate + hydrogen peroxide in the intracellular. L-Tyrosine:oxygen oxidoreductase (deaminating) (EC 1.4.3.2), encoded by HPSNT_03470. KEGG R00729.
- pyruvate + L-tyrosine zwitterion <=> 3-(4-hydroxyphenyl)pyruvate + L-alanine zwitterion in the intracellular. L-tyrosine:pyruvate aminotransferase (EC 2.6.1.58), encoded by HPSNT_03470. KEGG R09254.
- pyruvate + L-phenylalanine <=> keto-phenylpyruvate + L-alanine zwitterion in the intracellular. L-phenylalanine:pyruvate aminotransferase (EC 2.6.1.58), encoded by HPSNT_03470. KEGG R00692.
- 2-oxoglutarate + L-phenylalanine <=> keto-phenylpyruvate + L-glutamate in the intracellular. L-Phenylalanine:2-oxoglutarate aminotransferase (EC 2.6.1.1, 2.6.1.24, 2.6.1.42, 2.6.1.5, 2.6.1.57, 2.6.1.58, 2.6.1.60, 2.6.1.7, 2.6.1.9), encoded by HPSNT_03470. KEGG R00694.
- H2O + L-tryptophan zwitterion <=> indole + L-serine in the intracellular. L-serine hydro-lyase (adding indole; L-tryptophan-forming) (EC 4.2.1.122, 4.2.1.20), encoded by HPSNT_06425 or HPSNT_06420. KEGG R00674.
- H2O + D-erythrose 4-phosphate(2-) + phosphoenolpyruvate <=> 7-phospho-2-dehydro-3-deoxy-D-arabino-heptonate + phosphate in the intracellular. Phosphoenolpyruvate:D-erythrose-4-phosphate C-(1-carboxyvinyl)transferase (phosphate hydrolysing, 2-carboxy-2-oxoethyl-forming) (EC 2.5.1.54, 4.1.2.15), encoded by HPSNT_00825. KEGG R01826.
- (-)-3-dehydroquinate + phosphate <=> 7-phospho-2-dehydro-3-deoxy-D-arabino-heptonate in the intracellular. 2-Dehydro-3-deoxy-D-arabino-heptonate 7-phosphate phosphate-lyase (cyclyzing) (EC 4.2.3.4, 4.6.1.3), encoded by HPSNT_01600. KEGG R03083.
- anthranilate + 5-phosphoribosyl diphosphate <=> diphosphate(3-) + N-(5-phosphonato-beta-D-ribosyl)anthranilate in the intracellular. N-(5-Phospho-D-ribosyl)anthranilate:pyrophosphate phosphoribosyl-transferase (EC 2.4.2.18), encoded by HPSNT_06435. KEGG R01073.
- N-(5-phosphonato-beta-D-ribosyl)anthranilate <=> 1-(2-carboxylatophenylamino)-1-deoxy-D-ribulose 5-phosphate(3-) in the intracellular. N-(5-Phospho-beta-D-ribosyl)anthranilate ketol-isomerase (EC 5.3.1.24), encoded by HPSNT_06430. KEGG R03509.
- H2O + 3-Dehydroshikimate <=> (-)-3-dehydroquinate in the intracellular. 3-Dehydroquinate hydro-lyase (EC 4.2.1.10), encoded by HPSNT_02205. KEGG R03084.

Genes: HPSNT_06420, HPSNT_06425, HPSNT_03470, HPSNT_00825, HPSNT_03415, HPSNT_01565, HPSNT_06430, HPSNT_06435, HPSNT_06440, HPSNT_06445, HPSNT_01640, HPSNT_06895, HPSNT_05220, HPSNT_00950, HPSNT_06275, HPSNT_02205, HPSNT_01600